# Degradation of aromatic compounds - Nodularia spumigena
KEGG pathway nsp01220
Organism: Nodularia spumigena (Prokaryotes > Bacteria > Cyanobacteriota > Nodularia)
Genes are placed on KEGG's reference pathway by orthology. The organism may not use every step.
Class: Pathway map

Reactions
* 2-Hydroxymuconate <=> gamma-Oxalocrotonate (R03966, EC 5.3.2.6). Catalysed by 4-oxalocrotonate tautomerase: praC (BMF81_04050).
* 2-Hydroxy-5-methyl-cis,cis-muconate <=> 2-Oxo-5-methyl-cis-muconate (R05389, EC 5.3.2.6). Catalysed by 4-oxalocrotonate tautomerase: praC.
